A KEGG organism pathway
Organism: Escherichia coli O17:K52:H18 UMN026 (ExPEC) (Prokaryotes > Bacteria > Enterobacteria > Escherichia)
Projected from a reference pathway through KEGG orthologs, so not all of it need apply to this organism.

## Reactions
L-Lysine => N6-Hydroxy-L-lysine. L-Lysine + Oxygen + NADPH + H+ <=> N6-Hydroxy-L-lysine + NADP+ + H2O (R00448, EC 1.14.13.59). Catalysed by lysine N6-hydroxylase: iucD (ECUMN_3372).
N6-Hydroxy-L-lysine => N6-Acetyl-N6-hydroxy-L-lysine. Acetyl-CoA + N6-Hydroxy-L-lysine <=> CoA + N6-Acetyl-N6-hydroxy-L-lysine (R03168, EC 2.3.1.102). Catalysed by acetyl CoA:N6-hydroxylysine acetyl transferase: iucB (ECUMN_3374).
N6-Acetyl-N6-hydroxy-L-lysine => N2-Citryl-N6-acetyl-N6-hydroxy-L-lysine. Citrate + N6-Acetyl-N6-hydroxy-L-lysine + ATP <=> N2-Citryl-N6-acetyl-N6-hydroxy-L-lysine + AMP + Diphosphate (R10090, EC 6.3.2.38). Catalysed by N2-citryl-N6-acetyl-N6-hydroxylysine synthase: iucA (ECUMN_3375).
N2-Citryl-N6-acetyl-N6-hydroxy-L-lysine => Aerobactin. N2-Citryl-N6-acetyl-N6-hydroxy-L-lysine + N6-Acetyl-N6-hydroxy-L-lysine + ATP <=> Aerobactin + AMP + Diphosphate (R10091, EC 6.3.2.39). Catalysed by aerobactin synthase: iucC (ECUMN_3373).

## Compounds on the reference map, across all species
Pyruvate; Acetyl-CoA; L-Glutamate; 2-Oxoglutarate; Oxaloacetate; L-Alanine; L-Lysine; L-Aspartate; L-Serine; L-Ornithine; L-Tryptophan; L-Phenylalanine; L-Tyrosine; Malonyl-CoA; D-Fructose 6-phosphate; Anthranilate; Isopentenyl diphosphate; 3-Phospho-D-glycerate; Chorismate; D-Erythrose 4-phosphate; Geranylgeranyl diphosphate; L-Aspartate 4-semialdehyde; trans,trans-Farnesyl diphosphate; D-Ornithine; O-Phospho-L-serine; N6-Hydroxy-L-lysine; L-2,3-Diaminopropanoate; N6-Acetyl-N6-hydroxy-L-lysine; 2-Amino-4-chloro-4-pentenoic acid; Aerobactin; 3-Amino-4-hydroxybenzoate; N2-Citryl-N6-acetyl-N6-hydroxy-L-lysine; 2-Amino-4,5-dihydroxy-6-oxo-7-(phosphooxy)heptanoate; Grixazone B; Cyclooctat-9-en-7-ol; Dihydromonacolin L acid; 3alpha-Hydroxy-3,5-dihydromonacolin L acid; Monacolin L acid; Monacolin J acid; Dihydromonacolin L-[acyl-carrier protein]; (S)-2-Methylbutanoyl-[acp]; Lovastatin acid; N-[(2S)-2-Amino-2-carboxyethyl]-L-glutamate; (2S)-3-(4-Hydroxyphenyl)-2-isocyanopropanoate; (2E)-3-(4-Hydroxyphenyl)-2-isocyanoprop-2-enoate; Cyclooctat-9-ene-5,7-diol; Cyclooctatin; 2-[(L-Alanin-3-ylcarbamoyl)methyl]-2-hydroxybutanedioate; 2-[(2-Aminoethylcarbamoyl)methyl]-2-hydroxybutanedioate; 2-[(L-Alanin-3-ylcarbamoyl)methyl]-3-(2-aminoethylcarbamoyl)-2-hydroxypropanoate; Staphyloferrin B; N5-Citryl-D-ornithine; Staphyloferrin A; 4-Chloro-L-lysine; L-Propargylglycine; gamma-L-Glutamyl-L-propargylglycine; L-gamma-Glutamyl-(3R)-L-beta-ethynylserine; L-beta-Ethynylserine; Cyclo(L-Trp-L-Phe); N-Methyl-cyclo(L-Trp-L-Phe); (-)-Ditryptophenaline; Fumiquinazoline F; Fumiquinazoline F-indoline-2',3'-diol; Fumiquinazoline A; Fumiquinazoline C; Fumiquinazoline D; Paerucumarin

The pathway described above: Biosynthesis of various other secondary metabolites - Escherichia coli O17:K52:H18 UMN026 (ExPEC)
KEGG pathway eum00997
Class: Metabolism > Biosynthesis of other secondary metabolites

## Related pathways
Glycolysis / Gluconeogenesis; Citrate cycle (TCA cycle); Alanine, aspartate and glutamate metabolism; Glycine, serine and threonine metabolism; Phenylalanine, tyrosine and tryptophan biosynthesis; Terpenoid backbone biosynthesis
